filtered-Reactions.tbl (DriesClose/Validation-PaRMMoSaHN): D-galacturonate degradation I
Organism: an organism or community that the file does not name
6 reactions and 2 genes.

- Glucuronate ⇌ D-Fructuronate in the cytosol. D-glucuronate aldose-ketose-isomerase (EC 5.3.1.12), encoded by EABAIN_08790. KEGG R01482; MetaNetX MNXR100468.
- beta-D-Glucuronic acid ⇌ D-Fructuronate in the cytosol. D-glucuronate aldose-ketose-isomerase (EC 5.3.1.12), encoded by EABAIN_08790.
- ATP + 2-keto-3-deoxygluconate → H+ + ADP + 2-Keto-3-deoxy-6-phosphogluconate in the cytosol. ATP:2-dehydro-3-deoxy-D-gluconate 6-phosphotransferase (EC 2.7.1.178, 2.7.1.45), encoded by EABAIN_08785. MetaNetX MNXR97216.
- D-Galacturonate ⇌ D-Tagaturonate in the cytosol. D-Galacturonate aldose-ketose-isomerase (EC 5.3.1.12), encoded by EABAIN_08790. KEGG R01983; MetaNetX MNXR100469.
- galacturonate ⇌ D-Tagaturonate in the cytosol. D-Galacturonate aldose-ketose-isomerase (EC 5.3.1.12), encoded by EABAIN_08790.
- ATP + 2-keto-3-deoxygluconate → H+ + ADP + 2-Dehydro-3-deoxy-D-galactonate 6-phosphate in the cytosol. ATP:2-dehydro-3-deoxy-D-gluconate 6-phosphotransferase (EC 2.7.1.178, 2.7.1.45), encoded by EABAIN_08785.